One subsystem of output_orthofinder_from_IAI1 (PaulineGHG/aucomana), a genome-scale metabolic model of an organism or community that the file does not name: 12 reactions and 19 genes.

- 2-phospho-D-glycerate ⇌ H2O + phosphoenolpyruvate in the cytosol. enolase, encoded by (LF82_2028) or (LF82_0562) or (LF82_2027).
- H+ + phosphoenolpyruvate + ADP → pyruvate + ATP in the cytosol. pyruvate kinase I, encoded by (LF82_1790) or (LF82_1789).
- H2O + ATP + pyruvate ⇌ 2 H+ + phosphate + phosphoenolpyruvate + AMP in the cytosol. phosphoenolpyruvate synthase, encoded by LF82_1709.
- 2-phospho-D-glycerate ⇌ 3-phospho-D-glycerate in the cytosol. phosphoglycero mutase III, cofactor-independent, encoded by (LF82_0917) or (LF82_0916).
- 3-phospho-D-glycerate + ATP ⇌ 3-phospho-D-glyceroyl phosphate + ADP in the cytosol. phosphoglycerate kinase, encoded by LF82_1630.
- D-glyceraldehyde 3-phosphate + phosphate + NAD+ ⇌ H+ + 3-phospho-D-glyceroyl phosphate + NADH in the cytosol. glyceraldehyde-3-phosphate dehydrogenase C, encoded by (LF82_0801) or (LF82_0802).
- 2-phospho-D-glycerate ⇌ 3-phospho-D-glycerate in the cytosol. phosphoglycero mutase III, cofactor-independent, encoded by (LF82_0917) or (LF82_0916).
- D-glucopyranose 6-phosphate ⇌ β-D-fructofuranose 6-phosphate in the cytosol. glucosephosphate isomerase, encoded by LF82_1629.
- ATP + β-D-fructofuranose 6-phosphate → H+ + ADP + β-D-fructose 1,6-bisphosphate in the cytosol. 6-phosphofructokinase II, encoded by (LF82_1620) or (LF82_1619).
- β-D-fructose 1,6-bisphosphate ⇌ glycerone phosphate + D-glyceraldehyde 3-phosphate in the cytosol. fructose-bisphosphate aldolase, class II, encoded by (LF82_0623) or (LF82_0624).
- D-glyceraldehyde 3-phosphate ⇌ glycerone phosphate in the cytosol. triosephosphate isomerase, encoded by LF82_2292.
- β-D-fructose 1,6-bisphosphate + H2O → phosphate + β-D-fructofuranose 6-phosphate in the cytosol. fructose 1,6-bisphosphatase II, encoded by (LF82_0874) or (LF82_0625).

Genes: LF82_2028, LF82_0562, LF82_2027, LF82_0917, LF82_0916, LF82_1620, LF82_1619, LF82_0623, LF82_0624, LF82_0874, LF82_0625, LF82_0801, LF82_0802, LF82_1790, LF82_1789, LF82_1709, LF82_1629, LF82_1630, LF82_2292

Subsystem: glycolysis I (from glucose 6-phosphate)